Lysine biosynthesis in Fructilactobacillus lindneri
Subsystem of KBase model GCF_001702135.1, a genome-scale metabolic model of Fructilactobacillus lindneri. It holds 9 reactions and 5 genes.
The model file names no subsystems; reactions are grouped by the subsystem or pathway that their identifiers have in BiGG, VMH, KEGG or MetaCyc, so a group may be only a fragment of its pathway.

1. L-2-Aminoadipate:2-oxoglutarate aminotransferase, EC 2.6.1.39
   2-Oxoglutarate + L-2-Aminoadipate <-> L-Glutamate + 2-Oxoadipate  (cytosol)
   Genes: AYR59_RS01130

2. N6-Acetyl-LL-2,6-diaminoheptanedioate amidohydrolase, EC 3.5.1.47
   H2O + N-acetyl-LL-2,6-diaminopimelate <-> Acetate + LL-2,6-Diaminopimelate  (cytosol)
   Genes: AYR59_RS02265

3. LL-2,6-Diaminoheptanedioate 2-epimerase, EC 5.1.1.7
   LL-2,6-Diaminopimelate <-> meso-2,6-Diaminopimelate  (cytosol)
   Genes: AYR59_RS02245

4. meso-2,6-diaminoheptanedioate carboxy-lyase (L-lysine-forming), EC 4.1.1.20
   H+ + meso-2,6-Diaminopimelate -> CO2 + L-Lysine  (cytosol)
   Genes: AYR59_RS02255

5. UDP-N-acetylmuramoyl-L-alanyl-D-glutamate:(L)-meso-2,6-diaminoheptanedioate gamma-ligase (ADP-forming), EC 6.3.2.13
   ATP + meso-2,6-Diaminopimelate + UDP-N-acetylmuramoyl-L-alanyl-D-glutamate -> ADP + Phosphate + H+ + UDP-N-acetylmuramoyl-L-alanyl-D-gamma-glutamyl-meso-2-6-diaminopimelate  (cytosol)

6. UDP-N-acetylmuramoyl-L-alanyl-D-glutamyl-meso-2,6-diaminoheptanedioate:D-alanyl-D-alanine ligase(ADP-forming), EC 6.3.2.10, 6.3.2.15
   ATP + Ala-Ala + UDP-N-acetylmuramoyl-L-alanyl-D-gamma-glutamyl-meso-2-6-diaminopimelate -> ADP + Phosphate + H+ + UDP-N-acetylmuramoyl-L-alanyl-D-glutamyl-6-carboxy-L-lysyl-D-alanyl- D-alanine  (cytosol)

7. rxn03012, EC 3.5.99.-
   L-2-Amino-6-oxopimelate -> H2O + H+ + tetrahydrodipicolinate  (cytosol)

8. Acetyl-CoA:L-2,3,4,5-tetrahydrodipicolinate N2-acetyltransferase, EC 2.3.1.89
   H2O + Acetyl-CoA + tetrahydrodipicolinate <-> CoA + L-2-Acetamido-6-oxopimelate  (cytosol)
   Genes: AYR59_RS02260

9. 2,3,4,5-Tetrahydrodipicolinate:NADP+ oxidoreductase, EC 1.3.1.26
   NADPH + H+ + Dihydrodipicolinate -> NADP + tetrahydrodipicolinate  (cytosol)